Methane metabolism in Salmonella enterica subsp enterica serovar Montevideo str 531954
Subsystem of AGORA2 Salmonella enterica subsp enterica serovar Montevideo str 531954, a genome-scale metabolic model of Salmonella enterica subsp enterica serovar Montevideo str 531954, version 2.01. It holds 5 reactions and 5 genes.

1. 6-phospho-3-hexuloisomerase (6P3HXI), EC 5.3.1.27
   D-arabino-6-Phospho-hex-3-ulose <-> D-Fructose 6-phosphate  (cytosol)
   Genes: WP_001149561.1 or SEEM954_RS24250

2. alpha,beta-Dihydroxyethyl-TPP:formaldehyde glycolaldehydetransferase (FALDGAT)
   alpha,beta-Dihydroxyethyl-ThDP + formaldehyde <-> glycerone + H+ + Thiamine diphosphate  (cytosol)
   Genes: WP_000006768.1

3. D-Xylulose-5-phosphate:formaldehyde glycolaldehydetransferase (X5PGAT)
   formaldehyde + D-xylulose 5-phosphate(2-) <-> glycerone + Glyceraldehyde 3-phosphate  (cytosol)
   Genes: WP_000006768.1

4. formaldehyde dehydrogenase (FALDH2), EC 1.1.1, 1.1.1.284
   hydroxymethylglutathione + NAD+ <-> S-formylglutathionate(1-) + H+ + NADH  (cytosol)
   Genes: SEEM954_RS34360

5. S-(hydroxymethyl)glutathione:NADP+ oxidoreductase (SHMGTyOX), EC 1.1.1.284
   S-(hydroxymethyl)glutathione(1-) + NADP+ <-> S-formylglutathionate(1-) + H+ + NADPH  (cytosol)
   Genes: WP_000646115.1 or SEEM954_RS34360